Pathway: Tyrosine metabolism - Escherichia coli O157:H7 EDL933 (EHEC)
KEGG pathway ece00350
Organism: Escherichia coli O157:H7 EDL933 (EHEC) (Prokaryotes > Bacteria > Enterobacteria > Escherichia)
Projected from a reference pathway through KEGG orthologs, so not all of it need apply to this organism.
Class: Metabolism > Amino acid metabolism

[Reactions]
* L-Tyrosine <=> 3-(4-Hydroxyphenyl)pyruvate. L-Tyrosine + 2-Oxoglutarate <=> 3-(4-Hydroxyphenyl)pyruvate + L-Glutamate (R00734, EC 2.6.1.1, 2.6.1.57, 2.6.1.9). Catalysed by aspartate aminotransferase: aspC (Z1275); histidinol-phosphate aminotransferase: hisC (Z3183); aromatic-amino-acid transaminase: tyrB (Z5652).
* 4-Maleylacetoacetate <=> 4-Fumarylacetoacetate (R03181, EC 5.2.1.2). Catalysed by maleylacetoacetate isomerase: Z3391.
* 2,5-Dihydroxybenzoate => Maleylpyruvate. 2,5-Dihydroxybenzoate + Oxygen <=> Maleylpyruvate (R02656, EC 1.13.11.4). Catalysed by gentisate 1,2-dioxygenase: Z3393.
* 3-Fumarylpyruvate => Pyruvate + Fumarate. 3-Fumarylpyruvate + H2O <=> Fumarate + Pyruvate (R01085, EC 3.7.1.20). Catalysed by fumarylpyruvate hydrolase: Z3392.
* Succinate semialdehyde => Succinate. Succinate semialdehyde + NAD+ + H2O <=> Succinate + NADH + H+ (R00713, EC 1.2.1.16). Catalysed by succinate-semialdehyde dehydrogenase / glutarate-semialdehyde dehydrogenase: gabD (Z3959).
* Succinate semialdehyde => Succinate. Succinate semialdehyde + NADP+ + H2O <=> Succinate + NADPH + H+ (R00714, EC 1.2.1.16, 1.2.1.79). Catalysed by succinate-semialdehyde dehydrogenase / glutarate-semialdehyde dehydrogenase: gabD.
* (R)-3-(4-Hydroxyphenyl)lactate <=> 3-(4-Hydroxyphenyl)pyruvate. (R)-3-(4-Hydroxyphenyl)lactate + NAD+ <=> 3-(4-Hydroxyphenyl)pyruvate + NADH + H+ (R03337, EC 1.1.1.237). Catalysed by hydroxycarboxylate dehydrogenase B: ybiC (Z1022).
* (R)-3-(4-Hydroxyphenyl)lactate <=> 3-(4-Hydroxyphenyl)pyruvate. (R)-3-(4-Hydroxyphenyl)lactate + NADP+ <=> 3-(4-Hydroxyphenyl)pyruvate + NADPH + H+ (R03339, EC 1.1.1.237). Catalysed by hydroxycarboxylate dehydrogenase B: ybiC.
* 3,4-Dihydroxyphenylethyleneglycol <=> 3,4-Dihydroxymandelaldehyde. 3,4-Dihydroxyphenylethyleneglycol + NAD+ <=> 3,4-Dihydroxymandelaldehyde + NADH + H+ (R04880, EC 1.1.1.1). Catalysed by S-(hydroxymethyl)glutathione dehydrogenase / alcohol dehydrogenase: adhC (Z0456); acetaldehyde dehydrogenase / alcohol dehydrogenase: adhE (Z2016); alcohol dehydrogenase, propanol-preferring: adhP (Z2232); alcohol dehydrogenase: yiaY (Z5010).

[Compounds on the reference map, across all species]
Pyruvate; Succinate; L-Tyrosine; Fumarate; Phenol; Acetoacetate; Succinate semialdehyde; 3,4-Dihydroxy-L-phenylalanine; Tyramine; Hydroquinone; Homogentisate; L-Noradrenaline; 2,5-Dihydroxybenzoate; 4-Hydroxyphenylacetate; L-Adrenaline; 4-Coumarate; Dopaquinone; 4-Maleylacetoacetate; 3,5-Diiodo-L-tyrosine; 4-Fumarylacetoacetate; 3,4-Dihydroxyphenylacetate; 3-(4-Hydroxyphenyl)pyruvate; Maleic acid; L-Dopachrome; Thyroxine; Rosmarinate; Maleylpyruvate; N-Methyltyramine; Triiodothyronine; 3-Fumarylpyruvate; 3-Iodo-L-tyrosine; 2-Oxohept-3-enedioate; 4-Chlorophenylacetate; Dopamine; 4-Hydroxyphenylacetaldehyde; (R)-3-(4-Hydroxyphenyl)lactate; 3,4-Dihydroxyphenylacetaldehyde; 3-(3,4-Dihydroxyphenyl)pyruvate; 5-Carboxy-2-oxohept-3-enedioate; 5,6-Dihydroxyindole-2-carboxylate; 5-Carboxymethyl-2-hydroxymuconate; 3-Amino-3-(4-hydroxyphenyl)propanoate; 2-Hydroxy-5-carboxymethylmuconate semialdehyde; 4-(L-Alanin-3-yl)-2-hydroxy-cis,cis-muconate 6-semialdehyde; 5-(L-Alanin-3-yl)-2-hydroxy-cis,cis-muconate 6-semialdehyde; 4-Hydroxyphenylacetyl-CoA; 2-Hydroxy-3-(4-hydroxyphenyl)propenoate; 3,4-Dihydroxyphenylethyleneglycol; 3,4-Dihydroxymandelaldehyde; 5,6-Dihydroxyindole; Indole-5,6-quinone; 3,4-Dihydroxymandelate; 3-Methoxy-4-hydroxyphenylacetaldehyde; Homovanillate; 3-Methoxy-4-hydroxyphenylglycolaldehyde; 3-Methoxy-4-hydroxymandelate; Gentisate aldehyde; 3-Methoxytyramine; L-Metanephrine; L-Normetanephrine; 3-Hydroxyphenylacetate; 3-Methoxy-4-hydroxyphenylethyleneglycol; 4-Hydroxyphenylacetylglutamic acid; p-Hydroxyphenylacetylglycine; 2-Hydroxyhepta-2,4-dienedioate; 2-Carboxy-2,3-dihydro-5,6-dihydroxyindole; 4-Hydroxyphenylethanol; Salidroside; Stizolobate; Stizolobinate; Hordenine; 2,4-Dihydroxyhept-2-enedioate; 3,4-Dihydroxyphenylpropanoate; Cysteinyldopa; Phaeomelanin; Eumelanin; 5,6-Indolequinone-2-carboxylic acid; (R)-3-(3,4-Dihydroxyphenyl)lactate

[Related pathways]
* Citrate cycle (TCA cycle); Phenylalanine metabolism; Phenylalanine, tyrosine and tryptophan biosynthesis; Pyruvate metabolism; Dioxin degradation; Butanoate metabolism
